Reactions with no subsystem in Bacillus subtilis subsp. subtilis str. 168 (part 1 of 2)
Subsystem of Mergem of Model Exported from COBRA Toolbox translated to bigg (mergem v1.1.0) (felipeg210303/Bacillus_GEMs_Paper), a genome-scale metabolic model of Bacillus subtilis subsp. subtilis str. 168. It holds 306 reactions and 297 genes.

1. 2 3 cyclic nucleotide 2 phosphodiesterase 2 3 cyclic UMP
   2 3 Cyclic UMP + H2O ⇌ 3 UMP + H  (cytoplasm)
   Genes: yfkN

2. 3 nucleotidase guanosine 3 phosphate
   Guanosine 3 phosphate + H2O ⇌ Guanosine + Phosphate  (cytoplasm)
   Genes: yfkN

3. aminobutyraldehyde dehydrogenase
   4_Aminobutanal + H2O + NAD+ → 4_Aminobutanoate + 2 H + Nicotinamide adenine dinucleotide reduced  (cytoplasm)
   Genes: dhaS or aldY or aldX

4. 4 aminobutyrate transaminase
   4_Aminobutanoate + 2_Oxoglutarate ⇌ L_Glutamate + Succinic_semialdehyde  (cytoplasm)
   Genes: gabT

5. N acetylglutamate synthase
   Acetyl_CoA + L_Glutamate → N Acetyl L glutamate + Coenzyme_A + H  (cytoplasm)
   Genes: argJ

6. acetyl CoA C acyltransferase 2 Methyl 3 acetoacetyl CoA
   2 Methyl 3 acetoacetyl CoA + Coenzyme_A ⇌ Acetyl_CoA + Propanoyl_CoA  (cytoplasm)
   Genes: fadA

7. acetyl CoA C acetyltransferase
   2 Acetyl_CoA ⇌ Acetoacetyl_CoA + Coenzyme_A  (cytoplasm)
   Genes: mmgA

8. acetyl CoA C acyltransferase butanoyl CoA
   Acetyl_CoA + Butanoyl_CoA ⇌ 3 Oxohexanoyl CoA + Coenzyme_A  (cytoplasm)
   Genes: fadA

9. acetyl CoA C acyltransferase octanoyl CoA
   Acetyl_CoA + Octanoyl_CoA ⇌ 3 Oxodecanoyl CoA + Coenzyme_A  (cytoplasm)
   Genes: fadA

10. acetyl CoA C acyltransferase dodecanoyl CoA
   Acetyl_CoA + Dodecanoyl CoA n C120CoA ⇌ 3 Oxotetradecanoyl CoA + Coenzyme_A  (cytoplasm)
   Genes: fadA

11. acetyl CoA C acyltransferase tetradecanoyl CoA
   Acetyl_CoA + Tetradecanoyl CoA n C140CoA ⇌ 3 Oxohexadecanoyl CoA + Coenzyme_A  (cytoplasm)
   Genes: fadA

12. acyl carrier protein synthase
   apoprotein acyl carrier protein + Coenzyme_A → acyl carrier protein + H + Adenosine 3 5 bisphosphate  (cytoplasm)
   Genes: acpS

13. acyl carrier protein phosphodiesterase
   acyl carrier protein + H2O → apoprotein acyl carrier protein + H + Pantetheine 4 phosphate  (cytoplasm)
   Genes: azoJ

14. pantetheine kinase
   ATP + Pantetheine ⇌ ADP + H + Pantetheine 4 phosphate  (cytoplasm)
   Genes: coaA

15. pantetheine phosphate adenylyltransferase
   ATP + H + Pantetheine 4 phosphate ⇌ Dephospho_CoA + Diphosphate  (cytoplasm)
   Genes: coaD

16. acetyl CoA synthase propionate
   ATP + Coenzyme_A + Propionate → AMP + Propanoyl_CoA + Diphosphate  (cytoplasm)
   Genes: acsA

17. 2 methylcitrate synthase
   H2O + Oxaloacetate + Propanoyl_CoA → 2 Hydroxybutane 1 2 3 tricarboxylate + Coenzyme_A + H  (cytoplasm)
   Genes: mmgD

18. Acetoin dehydrogenase
   R Acetoin + Coenzyme_A + NAD+ → Acetaldehyde + Acetyl_CoA + H + Nicotinamide adenine dinucleotide reduced  (cytoplasm)
   Genes: (acuA and acuB and acuC) or (acoA and acoB and acoC and acoL)

19. alcohol dehydrogenase ethanol NADP
   Ethanol + NADP+ ⇌ Acetaldehyde + H + Nicotinamide adenine dinucleotide phosphate reduced  (cytoplasm)
   Genes: adhB or adhA

20. aldehyde dehydrogenase acetaldehyde NAD
   Acetaldehyde + H2O + NAD+ → Acetate + 2 H + Nicotinamide adenine dinucleotide reduced  (cytoplasm)
   Genes: aldX or aldY or dhaS

21. N6 acetyl LL 2 6 diaminoheptanedioate amidohydrolase
   N6 Acetyl LL 2 6 diaminopimelate + H2O ⇌ LL 2 6 Diaminoheptanedioate + Acetate  (cytoplasm)
   Genes: dapI

22. cysteine synthase Thiosulfate
   O Acetyl L serine + Reduced_thioredoxin + Thiosulfate ⇌ Acetate + L_Cysteine + H + Sulfite + Oxidized_thioredoxin  (cytoplasm)
   Genes: cysK

23. phosphopantothenate cysteine ligase
   D 4 Phosphopantothenate + CTP + L_Cysteine → N R 4 Phosphopantothenoyl L cysteine + CDP + H + Phosphate  (cytoplasm)
   Genes: coaBC

24. cytidylate kinase CMP
   ATP + CMP ⇌ ADP + CDP  (cytoplasm)
   Genes: cmk

25. nucleoside diphosphate kinase ATPCDP
   ATP + CDP ⇌ ADP + CTP  (cytoplasm)
   Genes: ndk

26. 2 C methyl D erythritol 4 phosphate cytidylyltransferase
   2 C methyl D erythritol 4 phosphate + CTP + H → 4 cytidine 5 diphospho 2 C methyl D erythritol + Diphosphate  (cytoplasm)
   Genes: ispD

27. Tryptophanase L cysteine
   L_Cysteine + H2O → Hydrogen_sulfide + H + Ammonium + Pyruvate  (cytoplasm)
   Genes: mccB

28. acetolactate synthase Also catalyzes ACHBS
   H + 2 Pyruvate → S 2 Acetolactate + CO2  (cytoplasm)
   Genes: (ilvB and ilvH) or alsS

29. ketol acid reductoisomerase 2 3 dihydroxy 3 methylbutanoate
   R 2 3 Dihydroxy 3 methylbutanoate + NADP+ ⇌ S 2 Acetolactate + H + Nicotinamide adenine dinucleotide phosphate reduced  (cytoplasm)
   Genes: ilvC

30. L alanine transaminase
   2_Oxoglutarate + L_Alanine ⇌ L_Glutamate + Pyruvate  (cytoplasm)
   Genes: yugH

31. Acetyl L L diaminopimelate aminotransferase
   N Acetyl L 2 amino 6 oxopimelate + L_Glutamate → N6 Acetyl LL 2 6 diaminopimelate + 2_Oxoglutarate  (cytoplasm)
   Genes: dapX

32. aspartate transaminase
   2_Oxoglutarate + L_Aspartate ⇌ L_Glutamate + Oxaloacetate  (cytoplasm)
   Genes: aspB

33. glutamine synthetase
   ATP + L_Glutamate + Ammonium → ADP + L_Glutamine + H + Phosphate  (cytoplasm)
   Genes: glnA

34. asparagine synthase glutamine hydrolysing
   L_Aspartate + ATP + L_Glutamine + H2O → AMP + L_Asparagine + L_Glutamate + H + Diphosphate  (cytoplasm)
   Genes: asnB or asnO or asnH

35. leucine transaminase
   2_Oxoglutarate + L_Leucine ⇌ 4 Methyl 2 oxopentanoate + L_Glutamate  (cytoplasm)
   Genes: ilvK or ilvE

36. 2 oxoisovalerate dehydrogenase acylating 4 methyl 2 oxopentaoate
   4 Methyl 2 oxopentanoate + Coenzyme_A + NAD+ ⇌ CO2 + Isovaleryl_CoA + Nicotinamide adenine dinucleotide reduced  (cytoplasm)
   Genes: bkdAA and bkdAB and bkdB and lpdV

37. phenylalanine transaminase
   2_Oxoglutarate + L_Phenylalanine ⇌ L_Glutamate + Phenylpyruvate  (cytoplasm)
   Genes: hisC or hisH

38. valine transaminase
   2_Oxoglutarate + L_Valine ⇌ 3 Methyl 2 oxobutanoate + L_Glutamate  (cytoplasm)
   Genes: ilvK or ilvE

39. 2 isopropylmalate synthase
   3 Methyl 2 oxobutanoate + Acetyl_CoA + H2O → 3 Carboxy 3 hydroxy 4 methylpentanoate + Coenzyme_A + H  (cytoplasm)
   Genes: leuA

40. 2 isopropylmalate hydratase
   2_Isopropylmaleate + H2O ⇌ 3 Carboxy 3 hydroxy 4 methylpentanoate  (cytoplasm)
   Genes: leuC and leuD

41. 6 carboxyhexanoate CoA ligase
   ATP + Coenzyme_A + Pimelate → AMP + Pimeloyl_CoA + Diphosphate  (cytoplasm)
   Genes: bioW

42. 8 amino 7 oxononanoate synthase
   L_Alanine + H + Pimeloyl_CoA → 8 Amino 7 oxononanoate + CO2 + Coenzyme_A  (cytoplasm)
   Genes: bioFC

43. adenosylmethionine 8 amino 7 oxononanoate transaminase
   8 Amino 7 oxononanoate + S Adenosyl L methionine ⇌ S Adenosyl 4 methylthio 2 oxobutanoate + 7 8 Diaminononanoate  (cytoplasm)
   Genes: bioK

44. fatty acid CoA ligase Iso C140
   ATP + Coenzyme_A + Fatty acid Iso C140 ⇌ AMP + Iso C140 CoA + Diphosphate  (cytoplasm)
   Genes: ldeI or yhfT or lcfA or lcfB

45. fatty acid CoA ligase Iso C161
   ATP + Coenzyme_A + Fatty acid Iso C161 ⇌ AMP + Iso C161 CoA + Diphosphate  (cytoplasm)
   Genes: lcfA or ldeI or lcfB or yhfT

46. fatty acid CoA ligase anteiso C170
   ATP + Coenzyme_A + Fatty acid Anteiso C170 ⇌ AMP + Anteiso C170 CoA + Diphosphate  (cytoplasm)
   Genes: lcfA or lcfB or yhfT or ldeI

47. fatty acid CoA ligase Iso C171
   ATP + Coenzyme_A + Fatty acid Iso C171 ⇌ AMP + Iso C171 CoA + Diphosphate  (cytoplasm)
   Genes: lcfB or yhfT or ldeI or lcfA

48. glucosamine 1 phosphate N acetyltransferase
   Acetyl_CoA + D Glucosamine 1 phosphate ⇌ N Acetyl D glucosamine 1 phosphate + Coenzyme_A + H  (cytoplasm)
   Genes: glmU

49. glycine C acetyltransferase
   Acetyl_CoA + Glycine ⇌ L 2 Amino 3 oxobutanoate + Coenzyme_A  (cytoplasm)
   Genes: kbl

50. homoserine O succinyltransferase
   L_Homoserine + Succinyl_CoA ⇌ Coenzyme_A + O Succinyl L homoserine  (cytoplasm)
   Genes: metAA

51. methylmalonate semialdehyde dehydrogenase
   Coenzyme_A + 2R 2 Methyl 3 oxopropanoate + NAD+ → CO2 + Nicotinamide adenine dinucleotide reduced + Propanoyl_CoA  (cytoplasm)
   Genes: iolA

52. Propionyl CoA carboxylase
   ATP + Bicarbonate + Propanoyl_CoA → ADP + H + S Methylmalonyl CoA + Phosphate  (cytoplasm)
   Genes: yqjD or ldeE

53. 2 oxoisovalerate dehydrogenase acylating 3 methyl 2 oxobutanoate
   3 Methyl 2 oxobutanoate + Coenzyme_A + NAD+ → CO2 + Isobutyryl_CoA + Nicotinamide adenine dinucleotide reduced  (cytoplasm)
   Genes: bkdAA and bkdAB and bkdB and lpdV

54. acyl CoA dehydrogenase isobutyryl CoA
   2 Isobutyryl_CoA + O2 → 2 2 Methylprop 2 enoyl CoA + 2 H2O  (cytoplasm)
   Genes: ydbM or ldeJ or fadE

55. enoyl CoA hydratase bacterial
   2 Methylprop 2 enoyl CoA + H2O + H ⇌ S 3 Hydroxyisobutyryl CoA  (cytoplasm)
   Genes: ldeF or fadB

56. 3 hydroxyisobutyryl CoA hydrolase
   H2O + S 3 Hydroxyisobutyryl CoA → S 3 hydroxyisobutyrate + Coenzyme_A + 2 H  (cytoplasm)

57. 3 hydroxyacyl CoA dehydrogenase
   S 3 hydroxyisobutyrate + NAD+ → H + S Methylmalonate semialdehyde + Nicotinamide adenine dinucleotide reduced  (cytoplasm)
   Genes: fadN

58. 3 hydroxyisobutyrate dehydrogenase
   S 3 hydroxyisobutyrate + NAD+ → H + 2R 2 Methyl 3 oxopropanoate + Nicotinamide adenine dinucleotide reduced  (cytoplasm)
   Genes: yfjR

59. O succinylhomoserine lyase methanethiol
   Methanethiol + O Succinyl L homoserine → H + L_Methionine + Succinate  (cytoplasm)
   Genes: metI

60. L amino acid ligase met his
   ATP + L_Histidine + L_Methionine → ADP + H + Met_His + Phosphate  (cytoplasm)
   Genes: bacD

61. methionine adenosyltransferase
   ATP + H2O + L_Methionine → S Adenosyl L methionine + Phosphate + Diphosphate  (cytoplasm)
   Genes: metK

62. Adenosylmethionine decarboxylase
   S Adenosyl L methionine + H ⇌ S_Adenosylmethioninamine + CO2  (cytoplasm)
   Genes: speD

63. spermine synthase
   S_Adenosylmethioninamine + Spermidine → 5_Methylthioadenosine + H + Spermine  (cytoplasm)
   Genes: speE

64. methylthioadenosine nucleosidase
   5_Methylthioadenosine + H2O → 5 Methylthio D ribose + Adenine  (cytoplasm)
   Genes: mtnN

65. 5 methylthioribose kinase
   5 Methylthio D ribose + ATP → 5 Methylthio 5 deoxy D ribose 1 phosphate + ADP + H  (cytoplasm)
   Genes: mtnK

66. adenine deaminase
   Adenine + H2O + H → Hypoxanthine + Ammonium  (cytoplasm)
   Genes: adeC

67. xanthine dehydrogenase
   H2O + Hypoxanthine + NAD+ → H + Nicotinamide adenine dinucleotide reduced + Xanthine  (cytoplasm)
   Genes: pucC or pucE or pucA or pucD or pucB

68. cytosine 5 methyltransferase
   S Adenosyl L methionine + Cytosine ⇌ 5_Methylcytosine + S Adenosyl L homocysteine + H  (cytoplasm)
   Genes: mtbP

69. 5 Methylcytosine aminohydrolase
   5_Methylcytosine + H2O + H ⇌ Ammonium + Thymine  (cytoplasm)
   Genes: tadA

70. Methionyl tRNA synthetase
   ATP + L_Methionine + tRNA Met → AMP + L Methionyl tRNA Met + Diphosphate  (cytoplasm)
   Genes: metS

71. CTP synthase glutamine
   ATP + L_Glutamine + H2O + UTP → ADP + CTP + L_Glutamate + 2 H + Phosphate  (cytoplasm)
   Genes: pyrG

72. glutamine fructose 6 phosphate transaminase
   D Fructose 6 phosphate + L_Glutamine → D Glucosamine 6 phosphate + L_Glutamate  (cytoplasm)
   Genes: glmS

73. glucosamine 6 phosphate deaminase
   D Glucosamine 6 phosphate + H2O → D Fructose 6 phosphate + Ammonium  (cytoplasm)
   Genes: gamA or nagBA

74. phosphoglucosamine mutase
   D Glucosamine 1 phosphate ⇌ D Glucosamine 6 phosphate  (cytoplasm)
   Genes: glmM

75. glutaminase
   L_Glutamine + H2O → L_Glutamate + Ammonium  (cytoplasm)
   Genes: glsA or glsB

76. glutamine phosphoribosyldiphosphate amidotransferase
   L_Glutamine + H2O + 5 Phospho alpha D ribose 1 diphosphate → L_Glutamate + Diphosphate + 5 Phospho beta D ribosylamine  (cytoplasm)
   Genes: purF

77. phosphoribosylglycinamide synthetase
   ATP + Glycine + 5 Phospho beta D ribosylamine → ADP + N1 5 Phospho D ribosyl glycinamide + H + Phosphate  (cytoplasm)
   Genes: purD

78. GMP synthase glutamine hydrolysing
   ATP + L_Glutamine + H2O + Xanthosine 5 phosphate → AMP + L_Glutamate + GMP + 2 H + Diphosphate  (cytoplasm)
   Genes: guaA

79. guanylate kinase GMPATP
   ATP + GMP ⇌ ADP + GDP  (cytoplasm)
   Genes: gmk

80. L amino acid ligase gly gln
   ATP + L_Glutamine + Glycine → ADP + Gly_Gln + H + Phosphate  (cytoplasm)
   Genes: bacD

81. pyridoxal 5 phsophate synthase
   Glyceraldehyde 3 phosphate + L_Glutamine + alpha D Ribose 5 phosphate → Pyridoxal 5 phosphate + unknown_2  (cytoplasm)
   Genes: pdxS and pdxT

82. Lumped reaction for synthesis of pime
   2 H2O + H + Oxaloacetate + Pyruvate → 3 O2 + Pimelate  (cytoplasm)

83. ornithine transaminase
   2_Oxoglutarate + L_Ornithine → L Glutamate 5 semialdehyde + L_Glutamate  (cytoplasm)
   Genes: rocD

84. L glutamate 5 semialdehyde dehydratase spontaneous
   L Glutamate 5 semialdehyde ⇌ 1 Pyrroline 5 carboxylate + H2O + H  (cytoplasm)

85. 2 oxoglutarate decarboxylase
   2_Oxoglutarate + H + 0.00138889 PM_OXGDC → CO2 + Succinic_semialdehyde  (cytoplasm)
   Genes: menD

86. dihydrodipicolinate synthase
   L Aspartate 4 semialdehyde + Pyruvate → 2 3 Dihydrodipicolinate + 2 H2O + H  (cytoplasm)
   Genes: dapA

87. dihydrodipicolinate reductase NADPH
   2 3 Dihydrodipicolinate + H + Nicotinamide adenine dinucleotide phosphate reduced → NADP+ + 2 3 4 5 Tetrahydrodipicolinate  (cytoplasm)
   Genes: dapB

88. Tetrahydrodipicolinate acetyltransferase
   Acetyl_CoA + H2O + 2 3 4 5 Tetrahydrodipicolinate → N Acetyl L 2 amino 6 oxopimelate + Coenzyme_A  (cytoplasm)
   Genes: dapH

89. 1 deoxy D xylulose 5 phosphate synthase
   Glyceraldehyde 3 phosphate + H + Pyruvate → CO2 + 1 deoxy D xylulose 5 phosphate  (cytoplasm)
   Genes: dxs

90. 1 deoxy D xylulose 5 phosphate reductoisomerase
   1 deoxy D xylulose 5 phosphate + H + Nicotinamide adenine dinucleotide phosphate reduced → 2 C methyl D erythritol 4 phosphate + NADP+  (cytoplasm)
   Genes: dxr

91. Deoxyribose phosphate aldolase
   2 Deoxy D ribose 5 phosphate ⇌ Acetaldehyde + Glyceraldehyde 3 phosphate  (cytoplasm)
   Genes: deoC

92. Tagatose bisphosphate aldolase
   D Tagatose 1 6 biphosphate ⇌ Dihydroxyacetone_phosphate + Glyceraldehyde 3 phosphate  (cytoplasm)

93. methylglyoxal synthase
   Dihydroxyacetone_phosphate → Methylglyoxal + Phosphate  (cytoplasm)
   Genes: mgsA

94. Rhamnulose 1 phosphate aldolase
   L Rhamnulose 1 phosphate ⇌ Dihydroxyacetone_phosphate + L_Lactaldehyde  (cytoplasm)

95. b ketoacyl synthetase n C180
   Acetyl_CoA + 23 H + 8 Malonyl_CoA + 16 Nicotinamide adenine dinucleotide phosphate reduced → 8 CO2 + 9 Coenzyme_A + 7 H2O + 16 NADP+ + octadecanoate n C180  (cytoplasm)
   Genes: (fabD and fabF and fabG and fabHA and fabI and ycsD) or (fabD and fabF and fabG and fabHB and fabL and fabZ)

96. b ketoacyl synthetase n C181
   Acetyl_CoA + 22 H + 8 Malonyl_CoA + 15 Nicotinamide adenine dinucleotide phosphate reduced → 8 CO2 + 9 Coenzyme_A + 7 H2O + 15 NADP+ + octadecenoate n C181  (cytoplasm)
   Genes: (fabD and fabF and fabG and fabHB and fabL and fabZ) or (fabD and fabF and fabG and fabHA and fabI and ycsD)

97. N Acetylneuraminate pyruvate lyase
   N Acetyl D mannosamine + H2O + Phosphoenolpyruvate ⇌ N_Acetylneuraminate + Phosphate  (cytoplasm)

98. acyl CoA dehydrogenase decanoyl CoA, EC 1.3.99.3
   Decanoyl_CoA + NAD+ ⇌ trans Dec 2 enoyl CoA + H + Nicotinamide adenine dinucleotide reduced  (cytoplasm)
   Genes: acdA or mmgC

99. acyl CoA dehydrogenase dodecanoyl CoA
   Dodecanoyl CoA n C120CoA + NAD+ ⇌ H + Nicotinamide adenine dinucleotide reduced + trans Dodec 2 enoyl CoA  (cytoplasm)
   Genes: mmgC or acdA

100. acyl CoA dehydrogenase tetradecanoyl CoA
   NAD+ + Tetradecanoyl CoA n C140CoA ⇌ H + Nicotinamide adenine dinucleotide reduced + trans Tetradec 2 enoyl CoA  (cytoplasm)
   Genes: acdA or mmgC

101. deoxycytidine kinase
   ATP + Deoxycytidine → ADP + dCMP + H  (cytoplasm)
   Genes: dck

102. cytidylate kinase dCMP
   ATP + dCMP ⇌ ADP + dCDP  (cytoplasm)
   Genes: cmk

103. nucleoside diphosphate kinase ATPdCDP
   ATP + dCDP ⇌ ADP + dCTP  (cytoplasm)
   Genes: ndk

104. dCMP deaminase
   dCMP + H2O + H → dUMP + Ammonium  (cytoplasm)
   Genes: comEB

105. 5 nucleotidase dUMP
   dUMP + H2O → Deoxyuridine + Phosphate  (cytoplasm)
   Genes: yfkN

106. purine nucleoside phosphatase deoxyuridine
   Deoxyuridine + Phosphate ⇌ 2 Deoxy D ribose 1 phosphate + Uracil  (cytoplasm)
   Genes: pdp

107. uridylate kinase dUMP
   ATP + dUMP → ADP + dUDP  (cytoplasm)
   Genes: cmk or pyrH

108. nucleoside diphosphate kinase ATPdUDP
   ATP + dUDP ⇌ ADP + dUTP  (cytoplasm)
   Genes: ndk

109. uridylate kinase dUMP
   ATP + dUMP ⇌ ADP + dUDP  (cytoplasm)
   Genes: tmk

110. adenylate kinase
   AMP + ATP ⇌ 2 ADP  (cytoplasm)
   Genes: adk

111. adenosine kinase
   Adenosine + ATP → ADP + AMP + H  (cytoplasm)
   Genes: dck

112. ADPribose diphosphatase
   ADPribose + H2O → AMP + 2 H + alpha D Ribose 5 phosphate  (cytoplasm)
   Genes: nudF

113. ribokinase
   ATP + D_Ribose ⇌ ADP + H + alpha D Ribose 5 phosphate  (cytoplasm)
   Genes: rbsK

114. adenylosuccinate synthetase
   L_Aspartate + GTP + IMP → N6 1 2 Dicarboxyethyl AMP + GDP + 2 H + Phosphate  (cytoplasm)
   Genes: purA

115. alcohol dehydrogenase D glyceraldehyde to glycerol NADP
   D_Glyceraldehyde + H + Nicotinamide adenine dinucleotide phosphate reduced ⇌ Glycerol + NADP+  (cytoplasm)
   Genes: akrN or iolS

116. alcohol dehydrogenase L glyceraldehyde to glycerol NADP
   L_Glyceraldehyde + H + Nicotinamide adenine dinucleotide phosphate reduced ⇌ Glycerol + NADP+  (cytoplasm)
   Genes: akrN or iolS

117. aldehyde dehydrogenase dodecanal NAD
   Dodecanal + H2O + NAD+ → dodecanoate C120 + 2 H + Nicotinamide adenine dinucleotide reduced  (cytoplasm)
   Genes: aldX or dhaS or aldY

118. aldehyde dehydrogenase tridecanal NAD
   H2O + NAD+ + Tridecanal → 2 H + Nicotinamide adenine dinucleotide reduced + Tridecanoate  (cytoplasm)
   Genes: aldX or aldY or dhaS

119. aldehyde dehydrogenase NAD
   H2O + Imidazole 4 acetaldehyde + NAD+ → 2 H + Imidazole 4 acetate + Nicotinamide adenine dinucleotide reduced  (cytoplasm)
   Genes: dhaS or aldX or aldY

120. aldehyde dehydrogenase butanal NAD
   Butanal + H2O + NAD+ → Butyrate + 2 H + Nicotinamide adenine dinucleotide reduced  (cytoplasm)
   Genes: aldX or aldY or dhaS

121. butyrate kinase
   ATP + Butyrate ⇌ ADP + Butanoyl_phosphate  (cytoplasm)
   Genes: buk

122. aldehyde dehydrogenase pentanal NAD
   H2O + NAD+ + pentanal → 2 H + Nicotinamide adenine dinucleotide reduced + Pentanoate  (cytoplasm)
   Genes: aldX or aldY or dhaS

123. aldehyde dehydrogenase heptanal NAD
   H2O + heptanal + NAD+ → 2 H + heptanoate + Nicotinamide adenine dinucleotide reduced  (cytoplasm)
   Genes: aldX or aldY or dhaS

124. aldehyde dehydrogenase D glyceraldehyde NAD
   D_Glyceraldehyde + H2O + NAD+ → R Glycerate + 2 H + Nicotinamide adenine dinucleotide reduced  (cytoplasm)
   Genes: aldY or dhaS or aldX

125. 2 hydroxy 3 oxopropionate reductase NAD
   R Glycerate + NAD+ ⇌ 2 Hydroxy 3 oxopropanoate + H + Nicotinamide adenine dinucleotide reduced  (cytoplasm)
   Genes: ohaC

126. N acetylmuramoyl L alanine amidase
   N Acetyl D muramoyl L alanine + H2O → N Acetyl D muramoate + L_Alanine  (cytoplasm)
   Genes: cwlA and cwlC and cwlD and cwlH and lytC

127. L alanine dehydrogenase
   L_Alanine + H2O + NAD+ → H + Nicotinamide adenine dinucleotide reduced + Ammonium + Pyruvate  (cytoplasm)
   Genes: ald

128. L amino acid ligase Ala Leu
   L_Alanine + ATP + L_Leucine → ADP + Ala_Leu + H + Phosphate  (cytoplasm)
   Genes: bacD

129. L amino acid ligase Ala Ile
   L_Alanine + ATP + L_Isoleucine → ADP + Ala_Ile + H + Phosphate  (cytoplasm)
   Genes: bacD

130. L amino acid ligase ala his
   L_Alanine + ATP + L_Histidine → ADP + Ala_His + H + Phosphate  (cytoplasm)
   Genes: bacD

131. L amino acid ligase Ala Ala
   2 L_Alanine + ATP → ADP + Ala_Ala + H + Phosphate  (cytoplasm)
   Genes: bacD

132. adenosine 5 phosphosulfate reductase
   Adenosine 5 phosphosulfate + Reduced_thioredoxin → AMP + 2 H + Sulfite + Oxidized_thioredoxin  (cytoplasm)
   Genes: cysH

133. argininosuccinate lyase
   N omega L Arginino succinate ⇌ L_Arginine + Fumarate  (cytoplasm)
   Genes: argH

134. arginine decarboxylase
   L_Arginine + H → Agmatine + CO2  (cytoplasm)
   Genes: speA

135. arginase
   L_Arginine + H2O → L_Ornithine + Urea  (cytoplasm)
   Genes: argI

136. ornithine carbamoyltransferase
   Carbamoyl_phosphate + L_Ornithine ⇌ L_Citrulline + H + Phosphate  (cytoplasm)
   Genes: argF

137. urease_m
   H2O + 2 H + Urea → CO2 + 2 Ammonium  (cytoplasm)
   Genes: ureA and ureB and ureC

138. adenylosuccinate lyase
   S 2 5 Amino 1 5 phospho D ribosyl imidazole 4 carboxamidosuccinate ⇌ 5 Amino 1 5 Phospho D ribosyl imidazole 4 carboxamide + Fumarate  (cytoplasm)
   Genes: purB

139. aspartate carbamoyltransferase
   L_Aspartate + Carbamoyl_phosphate → N Carbamoyl L aspartate + H + Phosphate  (cytoplasm)
   Genes: pyrB

140. dihydroorotase
   S Dihydroorotate + H2O ⇌ N Carbamoyl L aspartate + H  (cytoplasm)
   Genes: pyrC

141. betaine aldehyde dehydrogenase
   Betaine_aldehyde + H2O + NAD+ → Glycine_betaine + 2 H + Nicotinamide adenine dinucleotide reduced  (cytoplasm)
   Genes: gbsA

142. CDPdiacylglycerol serine O phosphatidyltransferase
   0.01 CDPdiacylglycerol B subtilis + L_Serine → CMP + H + 0.01 phosphatidylserine B subtilis  (cytoplasm)
   Genes: pssA

143. chorismate mutase
   Chorismate → Prephenate  (cytoplasm)
   Genes: aroH or thrR or aroX

144. prephenate dehydrogenase
   NAD+ + Prephenate → 3 4 Hydroxyphenyl pyruvate + CO2 + Nicotinamide adenine dinucleotide reduced  (cytoplasm)
   Genes: tyrA

145. prephenate dehydratase
   H + Prephenate → CO2 + H2O + Phenylpyruvate  (cytoplasm)
   Genes: pheA

146. CTP synthase NH3
   ATP + Ammonium + UTP → ADP + CTP + 2 H + Phosphate  (cytoplasm)
   Genes: pyrG

147. cystathionine g lyase
   L_Cystathionine + H2O → 2_Oxobutanoate + L_Cysteine + Ammonium  (cytoplasm)
   Genes: mccB

148. L lactate dehydrogenase 2 Hydroxybutanoic acid
   2_Hydroxybutyrate + NAD+ ⇌ 2_Oxobutanoate + H + Nicotinamide adenine dinucleotide reduced  (cytoplasm)
   Genes: lctE

149. cystathionine b lyase
   L_Cystathionine + H2O → L_Homocysteine + Ammonium + Pyruvate  (cytoplasm)
   Genes: metC

150. deoxyadenosine kinase
   ATP + Deoxyadenosine → ADP + dAMP + H  (cytoplasm)
   Genes: dck

151. deoxyadenylate kinase
   ATP + dAMP ⇌ ADP + dADP  (cytoplasm)
   Genes: adk

152. nucleoside diphosphate kinase ATPdADP
   ATP + dADP ⇌ ADP + dATP  (cytoplasm)
   Genes: ndk

153. NAD kinase dATP
   dATP + NAD+ → dADP + H + NADP+  (cytoplasm)
   Genes: ppnKA

154. diacylglycerol kinase
   0.01 1 2 diacylglycerol + ATP → 0.01 1 2 diacyl sn glycerol 3 phosphate + ADP + H  (cytoplasm)
   Genes: unpK